Prevotella_pallens_ATCC_700821 (opencobra/cobratoolbox): Lipopolysaccharide biosynthesis
Organism: Prevotella pallens ATCC 700821
30 reactions and 11 genes.

- D-Arabinose 5-phosphate + H2O + Phosphoenolpyruvate <-> 3-Deoxy-D-manno-octulosonate 8-phosphate + phosphate in the cytosol. 3-deoxy-D-manno-octulosonic-acid 8-phosphate synthease, reversible, encoded by g.28900.CDS.838.
- H2O + 3-Deoxy-D-manno-octulosonate 8-phosphate -> 3-Deoxy-D-manno-2-octulosonate + phosphate in the cytosol. 3-deoxy-manno-octulosonate-8-phosphatase (EC 3.1.3.45), encoded by g.28900.CDS.2120.
- CTP + 3-Deoxy-D-manno-2-octulosonate -> CMP-3-deoxy-D-manno-octulosonate + Diphosphate in the cytosol. 3-deoxy-manno-octulosonate cytidylyltransferase (EC 2.7.7.38), encoded by g.28900.CDS.2330 or g.28900.CDS.73.
- CMP-3-deoxy-D-manno-octulosonate + KDO-lipid IV(A) <-> CMP + H+ + KDO(2)-lipid IV(A) in the cytosol. 3-deoxy-D-manno-octulosonic acid transferase, encoded by g.28900.CDS.1243.
- Dodecanoyl-ACP (n-C12:0ACP) + KDO(2)-lipid IV(A) -> acyl carrier protein + KDO(2)-lipid IV(A) with laurate in the cytosol. Endotoxin Synthesis (lauroyl transferase) (EC 2.3.1.241), encoded by g.28900.CDS.56.
- KDO(2)-lipid IV(A) with laurate + Myristoyl-ACP (n-C14:0ACP) -> acyl carrier protein + KDO(2)-lipid (A) in the cytosol. Endotoxin Synthesis (myristoyl transferase) (EC 2.3.1.243), encoded by unknown gene.
- ADP-L-glycero-D-manno-heptose + KDO(2)-lipid (A) -> ADP + H+ + heptosyl-kdo2-lipidA in the cytosol. heptosyltransferase I (LPS core synthesis) (EC 2.4), encoded by unknown gene.
- ADP-L-glycero-D-manno-heptose + heptosyl-kdo2-lipidA -> ADP + H+ + heptosyl-heptosyl-kdo2-lipidA in the cytosol. heptosyltransferase II (LPS core synthesis) (EC 2), encoded by unknown gene.
- ATP + heptosyl-heptosyl-kdo2-lipidA -> ADP + H+ + phospho-heptosyl-heptosyl-kdo2-lipidA in the cytosol. LPS heptose kinase I (LPS core synthesis), encoded by unknown gene.
- ADP-L-glycero-D-manno-heptose + phospho-heptosyl-heptosyl-kdo2-lipidA -> ADP + H+ + heptosyl-phospho-heptosyl-heptosyl-kdo2-lipidA in the cytosol. heptosyltransferase III (LPS core synthesis), encoded by unknown gene.
- ATP + heptosyl-phospho-heptosyl-heptosyl-kdo2-lipidA -> ADP + H+ + phospho-heptosyl-phospho-heptosyl-heptosyl-kdo2-lipidA in the cytosol. LPS heptose kinase II (LPS core synthesis), encoded by unknown gene.
- CMP-3-deoxy-D-manno-octulosonate + phospho-heptosyl-phospho-heptosyl-heptosyl-kdo2-lipidA -> CMP + H+ + kdo-phospho-heptosyl-phospho-heptosyl-heptosyl-kdo2-lipidA in the cytosol. 3-deoxy-D-manno-octulosonic acid transferase III (LPS core biosynthesis), encoded by unknown gene.
- dTDP-L-rhamnose + kdo-phospho-heptosyl-phospho-heptosyl-heptosyl-kdo2-lipidA -> dTDP + H+ + inner core oligosaccharide lipid A (E coli) in the cytosol. rhamnosyltransferase I (LPS core biosynthesis), encoded by unknown gene.
- inner core oligosaccharide lipid A (E coli) + UDPglucose -> glucosyl-inner core oligosaccharide lipid A + H+ + UDP in the cytosol. glucosyltransferase I (LPS core synthesis), encoded by unknown gene.
- glucosyl-inner core oligosaccharide lipid A + UDPglucose -> galactosyl-glucosyl-inner core oligosaccharide lipid A + H+ + UDP in the cytosol. galactosyltransferase I (LPS core synthesis), encoded by unknown gene.
- galactosyl-glucosyl-inner core oligosaccharide lipid A + UDPglucose -> glucosyl-galactosyl-glucosyl-inner core oligosaccharide lipid A + H+ + UDP in the cytosol. glucosyltransferase II (LPS core synthesis), encoded by unknown gene.
- glucosyl-galactosyl-glucosyl-inner core oligosaccharide lipid A + UDPglucose -> glucosyl-glucosyl-galactosyl-glucosyl-inner core oligosaccharide lipid A + H+ + UDP in the cytosol. glucosyltransferase III (LPS core synthesis), encoded by unknown gene.
- ADP-L-glycero-D-manno-heptose + glucosyl-glucosyl-galactosyl-glucosyl-inner core oligosaccharide lipid A -> ADP + core oligosaccharide lipid A + H+ in the cytosol. heptosyltransferase IV (LPS core synthesis) (EC 2.4.1.56), encoded by unknown gene.
- CMP-3-deoxy-D-manno-octulosonate + 2,3,23-Tetrakis(beta-hydroxymyristoyl)-D-glucosaminyl-1,6-beta-D-glucosamine 1,4-bisphosphate -> CMP + H+ + KDO-lipid IV(A) in the cytosol. 3-deoxy-D-manno-octulosonic acid transferase (EC 2.4.99.12), encoded by g.28900.CDS.1243.
- Sedoheptulose 7-phosphate <-> D-Glycero-D-manno-heptose 7-phosphate in the cytosol. sedoheptulose 7-phosphate isomerase (reversible), encoded by unknown gene.
- ATP + D-Glycero-D-manno-heptose 7-phosphate -> ADP + D-Glycero-D-manno-heptose 1,7-bisphosphate + H+ in the cytosol. D-glycero-D-manno-heptose 7-phosphate kinase, encoded by unknown gene.
- D-Glycero-D-manno-heptose 1,7-bisphosphate + H2O -> D-Glycero-D-manno-heptose 1-phosphate + phosphate in the cytosol. D-glycero-D-manno-heptose 1,7-bisphosphate phosphatase, encoded by unknown gene.
- ATP + D-Glycero-D-manno-heptose 1-phosphate + H+ -> ADP-D-glycero-D-manno-heptose + Diphosphate in the cytosol. D-glycero-D-manno-hepose 1-phosphate adenyltransferase (EC 2.7.7.70), encoded by unknown gene.
- ADP-D-glycero-D-manno-heptose -> ADP-L-glycero-D-manno-heptose in the cytosol. ADP-D-glycero-D-manno-heptose epimerase (EC 5.1.3.20), encoded by unknown gene.
- dTDP-4-dehydro-6-deoxy-L-mannose(2-) + H+ + NADPH <-> dTDP-L-rhamnose + NADP+ in the cytosol. dTDP-4-dehydrorhamnose reductase, reversible, encoded by g.28900.CDS.1806 or g.28900.CDS.1806.
- H2O + UDP-3-O-(3-hydroxytetradecanoyl)-N-acetylglucosamine -> acetate + UDP-3-O-(3-hydroxytetradecanoyl)-D-glucosamine in the cytosol. UDP-3-O-acetylglucosamine deacetylase (EC 3.5.1.108), encoded by unknown gene.
- (R)-3-Hydroxytetradecanoyl-[acyl-carrier protein] + UDP-3-O-(3-hydroxytetradecanoyl)-D-glucosamine -> acyl carrier protein + H+ + UDP-2,3-bis(3-hydroxytetradecanoyl)glucosamine in the cytosol. UDP-3-O-(3-hydroxymyristoyl)glucosamine acyltransferase (EC 2.3.1.191), encoded by g.28900.CDS.1492.
- 2,3-Bis(3-hydroxytetradecanoyl)-beta-D-glucosaminyl 1-phosphate + UDP-2,3-bis(3-hydroxytetradecanoyl)glucosamine -> H+ + Lipid A Disaccharide + UDP in the cytosol. Lipid A disaccaride synthase (EC 2.4.1.182), encoded by g.28900.CDS.446.
- ATP + Lipid A Disaccharide -> ADP + H+ + 2,3,23-Tetrakis(beta-hydroxymyristoyl)-D-glucosaminyl-1,6-beta-D-glucosamine 1,4-bisphosphate in the cytosol. Tetraacyldisaccharide 4kinase (EC 2.7.1.130), encoded by g.28900.CDS.754.
- H2O + UDP-2,3-bis(3-hydroxytetradecanoyl)glucosamine -> 2 H+ + 2,3-Bis(3-hydroxytetradecanoyl)-beta-D-glucosaminyl 1-phosphate + UMP in the cytosol. UDP-sugar hydrolase (EC 3.6.1.54), encoded by g.28900.CDS.439.